One subsystem of Flavobacterium_sp_A33_bc77_testmultiplegenomes (TheMEMOLab/SalmonMicrobialGenomeAtlas_SMGA), a genome-scale metabolic model of an organism or community that the file does not name: 9 reactions and 5 genes.

reaction | equation | compartment | EC | gene rule | PMID
O-Phospho-4-hydroxy-L-threonine:2-oxoglutarate aminotransferase | L-glutamate + 2-Oxo-3-hydroxy-4-phosphobutanoate <-> 2-Oxoglutarate + O-Phospho-4-hydroxy-L-threonine | cytosol | 2.6.1.52 | Flavobacterium_sp._A33_bc77__testmultiplegenomes.RAST.CDS.1454 | -
4-Hydroxy-L-threonine synthase | H2O + O-Phospho-4-hydroxy-L-threonine -> 4-Hydroxy-L-threonine + phosphate | cytosol | 4.2.3, 4.2.3.1 | Flavobacterium_sp._A33_bc77__testmultiplegenomes.RAST.CDS.1020 | -
NAD-dependent threonine 4-phosphate dehydrogenase | NAD+ + O-Phospho-4-hydroxy-L-threonine <-> 2-Amino-3-oxo-4-phosphonooxybutyrate + H+ + NADH | cytosol | - | Flavobacterium_sp._A33_bc77__testmultiplegenomes.RAST.CDS.2288 | -
4-(phosphonooxy)threonine:NAD oxidoreductase | NAD+ + O-Phospho-4-hydroxy-L-threonine <-> 3-Amino-2-oxopropyl phosphate + CO2 + NADH | cytosol | - | Flavobacterium_sp._A33_bc77__testmultiplegenomes.RAST.CDS.2288 | -
pyridoxine 5-phosphate synthase | 3-Amino-2-oxopropyl phosphate + 1-deoxy-D-xylulose 5-phosphate -> 2 H2O + H+ + Pyridoxine 5-phosphate + phosphate | cytosol | - | Flavobacterium_sp._A33_bc77__testmultiplegenomes.RAST.CDS.2048 | -
Pyridoxine 5-Phosphate Oxidase | O2 + Pyridoxine 5-phosphate -> Hydrogen peroxide + Pyridoxal 5-phosphate | cytosol | - | Flavobacterium_sp._A33_bc77__testmultiplegenomes.RAST.CDS.493 | -
pyridoxine 5-phosphate oxidase (anaerboic | NAD+ + Pyridoxine 5-phosphate -> H+ + NADH + Pyridoxal 5-phosphate | cytosol | - | - | -
Pyridoxamine 5-Phosphate Oxidase | H2O + O2 + Pyridoxamine 5-phosphate -> Hydrogen peroxide + Ammonium + Pyridoxal 5-phosphate | cytosol | - | Flavobacterium_sp._A33_bc77__testmultiplegenomes.RAST.CDS.493 | -
Pyridoxal Kinase | ATP + Pyridoxal -> ADP + H+ + Pyridoxal 5-phosphate | cytosol | 2.7.1.35 | - | -

Subsystem: Vitamin B6 metabolism